One subsystem of Bacteroides thetaiotaomicron VPI-5482 (ModelSEED/ProjectNotebooks), a genome-scale metabolic model of Bacteroides thetaiotaomicron: 7 reactions and 14 genes.
The model file names no subsystems; reactions are grouped by the subsystem or pathway that their identifiers have in BiGG, VMH, KEGG or MetaCyc, so a group may be only a fragment of its pathway.

- D-fructose-1-phosphate ⇌ Glycerone-phosphate + D-Glyceraldehyde in the cytosol. D-Fructose 1-phosphate D-glyceraldehyde-3-phosphate-lyase (EC 4.1.2.13), encoded by BT_1106 and BT_1691 and BT_1659.
- L-Fucose + ATP ⇌ L-Fucose 1-phosphate + ADP + H+ in the cytosol. Fucokinase (EC 2.7.1.52), encoded by BT_2128.
- L-Fucose 1-phosphate + GTP + H+ ⇌ GDP-L-fucose + PPi in the cytosol. fucose-1-phosphate guanylyltransferase (EC 2.7.7.30), encoded by BT_2128.
- GDP-L-fucose + NADP ⇌ NADPH + H+ + GDP-4-dehydro-D-rhamnose in the cytosol. GDP-L-fucose synthase (EC 1.1.1.271), encoded by BT_1225.
- D-Mannose1-phosphate + H+ + GDP ⇌ GDP-mannose + Phosphate in the cytosol. mannose-1-phosphate guanylyltransferase (GDP) reversible, encoded by BT_0558.
- H2O + Mannotriose (beta-1,4) ⇌ Galactose + Melibiose in the cytosol. mannase, encoded by BT_3133 and BT_3131 and BT_3410 and BT_1871 and BT_3065 and BT_2851.
- H+ [extracellular space] + L-Rhamnose [extracellular space] ⇌ L-Rhamnose [cytosol] + H+ [cytosol]. L-rhamnose transport via proton symport, encoded by BT_3765 and BT_2953.

Subsystem: Fructose and mannose metabolism